KBase model GCF_000017425.1: Valine, leucine and isoleucine biosynthesis
Organism: Bacillus cytotoxicus NVH 391-98
9 reactions and 7 genes.
The model file names no subsystems; reactions are grouped by the subsystem or pathway that their identifiers have in BiGG, VMH, KEGG or MetaCyc, so a group may be only a fragment of its pathway.

1. acetyl-CoA:3-methyl-2-oxobutanoate C-acetyltransferase (thioester-hydrolysing, carboxymethyl-forming) (rxn00902_c0), EC 2.3.3.13, 4.1.3.12
   H2O + Acetyl-CoA + 3-Methyl-2-oxobutanoate => CoA + H+ + 2-Isopropylmalate  (cytosol)
   Genes: BCER98_RS06070

2. 2-Isopropylmalate hydro-lyase (rxn02789_c0), EC 4.2.1.33
   2-Isopropylmalate <=> H2O + 2-Isopropylmaleate  (cytosol)
   Genes: leuD [BCER98_RS06085] or leuC [BCER98_RS06080] or (leuD [BCER98_RS06085] and leuC [BCER98_RS06080])

3. 3-Isopropylmalate hydro-lyase (rxn02811_c0), EC 4.2.1.33
   3-Isopropylmalate <=> H2O + 2-Isopropylmaleate  (cytosol)
   Genes: leuD [BCER98_RS06085] or leuC [BCER98_RS06080] or (leuD [BCER98_RS06085] and leuC [BCER98_RS06080])

4. (S)-2-Aceto-2-hydroxybutanoate:NADP+ oxidoreductase (isomerizing) (rxn03436_c0), EC 1.1.1.86, 5.4.99.3
   2-Aceto-2-hydroxybutanoate <=> (R)-3-Hydroxy-3-methyl-2-oxopentanoate  (cytosol)
   Genes: ilvC [BCER98_RS06065]

5. (R)-2,3-Dihydroxy-3-methylpentanoate:NADP+ oxidoreductase (isomerizing) (rxn03435_c0), EC 1.1.1.86
   NADP + 2,3-Dihydroxy-3-methylvalerate <=> NADPH + H+ + (R)-3-Hydroxy-3-methyl-2-oxopentanoate  (cytosol)
   Genes: ilvC [BCER98_RS06065]

6. 3-Isopropylmalate:NAD+ oxidoreductase (rxn03062_c0), EC 1.1.1.85
   NAD + 3-Isopropylmalate <=> NADH + H+ + 2-isopropyl-3-oxosuccinate  (cytosol)
   Genes: leuB [BCER98_RS06075]

7. L-Isoleucine:NAD+ oxidoreductase(deaminating) (rxn01573_c0), EC 1.4.1.9
   H2O + NAD + L-Isoleucine <=> NADH + NH3 + H+ + 3MOP  (cytosol)
   Genes: BCER98_RS14450

8. (R)-2,3-Dihydroxy-3-methylpentanoate hydro-lyase (rxn03437_c0), EC 4.2.1.9
   2,3-Dihydroxy-3-methylvalerate => H2O + 3MOP  (cytosol)
   Genes: ilvD [BCER98_RS07610]

9. (R)-2,3-Dihydroxy-3-methylbutanoate:NADP+ oxidoreductase (isomerizing) (rxn03068_c0), EC 1.1.1.86
   NADP + 2,3-Dihydroxy-isovalerate <=> NADPH + H+ + 2-Oxo-3-hydroxyisovalerate  (cytosol)
   Genes: ilvC [BCER98_RS06065]

Genes: BCER98_RS06070, ilvC, leuD, leuC, leuB, BCER98_RS14450, ilvD